One subsystem of Escherichia coli str. K-12 substr. MG1655 (brsynth/rpExtractSink), a genome-scale metabolic model of Escherichia coli K-12: 4 reactions and 7 genes.
The model file names no subsystems; reactions are grouped by the subsystem or pathway that their identifiers have in BiGG, VMH, KEGG or MetaCyc, so a group may be only a fragment of its pathway.

reaction | equation | compartment | EC | gene rule | PMID
R38D3B430 | (2R,3R)-2,3-dihydroxy-3-methylpentanoate => H2O + (S)-3-methyl-2-oxopentanoate | cytoplasm | 4.2.1.9 | ILVD_ECOLI | -
R910B980C | 2-oxoglutarate + L-isoleucine <=> (S)-3-methyl-2-oxopentanoate + L-glutamate | cytoplasm | 2.6.1.42 | ILVE_ECOLI | -
R66AD227F | H(+) + 2-oxobutanoate + pyruvate => (S)-2-hydroxy-2-ethyl-3-oxobutanoate + CO2 | cytoplasm | 2.2.1.6 | (ILVB_ECOLI and ILVN_ECOLI) or (ILVH_ECOLI and ILVI_ECOLI) | -
RC3A215E7 | (2R,3R)-2,3-dihydroxy-3-methylpentanoate + NADP(+) <=> H(+) + (S)-2-hydroxy-2-ethyl-3-oxobutanoate + NADPH | cytoplasm | 1.1.1.86 | ILVC_ECOLI | -

Genes: ILVD_ECOLI, ILVB_ECOLI, ILVN_ECOLI, ILVH_ECOLI, ILVI_ECOLI, ILVE_ECOLI, ILVC_ECOLI

Subsystem: metacyc:L-isoleucine biosynthesis III